Pantoea.dispersa_25_model (LanCong07/maize): Folate Metabolism
Organism: Pantoea dispersa
3 reactions and 1 gene.
The model file names no subsystems; reactions are grouped by the subsystem or pathway that their identifiers have in BiGG, VMH, KEGG or MetaCyc, so a group may be only a fragment of its pathway.

1. Formate-tetrahydrofolate ligase, EC 6.3.4.3
   ATP + Formate + 5,6,7,8-Tetrahydrofolate → 10-Formyltetrahydrofolate + ADP + Phosphate  (cytosol)

2. Glycine Cleavage System, EC 1.4.4.2, 1.8.1.4, 2.1.2.10
   Glycine + NAD+ + 5,6,7,8-Tetrahydrofolate → CO2 + 5,10-Methylenetetrahydrofolate + NADH + Ammonium  (cytosol)
   Genes: bin1_fa_4

3. 5,10-methylenetetrahydrofolate reductase (NADH), EC 1.5.1.20
   2 H+ + 5,10-Methylenetetrahydrofolate + NADH → 5-Methyltetrahydrofolate + NAD+  (cytosol)